One subsystem of PS_utrecht_gapfilled_RCH2-N-Acetyl-D-glucosamine (NJPBioInfoProjects/bf768_final_project_psimiae_database), a genome-scale metabolic model of an organism or community that the file does not name: 3 reactions.
The model file names no subsystems; reactions are grouped by the subsystem or pathway that their identifiers have in BiGG, VMH, KEGG or MetaCyc, so a group may be only a fragment of its pathway.

1. ATP:D-galactose 1-phosphotransferase, EC 2.7.1.6
   Galactose + ATP -> D-Galactose 1-phosphate + H+ + ADP  (cytosol)

2. UDPglucose:alpha-D-galactose-1-phosphate uridylyltransferase, EC 2.7.7.12
   D-Galactose 1-phosphate + UDP-glucose -> Glucose-1-phosphate + UDP-galactose  (cytosol)

3. UDPglucose 4-epimerase, EC 5.1.3.2
   UDP-galactose -> UDP-glucose  (cytosol)

Subsystem: Galactose metabolism